Gut microbiome atlas model msp_0007: Steroid hormone biosynthesis
Organism: Bacteroides ovatus (metagenomic species pangenome msp_0007)
19 reactions.
The model file names no subsystems; reactions are grouped by the subsystem or pathway that their identifiers have in BiGG, VMH, KEGG or MetaCyc, so a group may be only a fragment of its pathway.

1. Testosterone:NAD+ oxidoreductase, EC 1.1.1.51, 1.1.1.63, 1.1.1.239
   NADH + H+ + Androstenedione => NAD + Testosterone  (cytosol)

2. Cortisol:NADP+ 11-oxidoreductase, EC 1.1.1.146
   NADPH + H+ + Cortisone => NADP + Cortisol  (cytosol)

3. 3beta-Hydroxyandrost-5-en-17-one 3-sulfate sulfohydrolase, EC 3.1.6.2
   H2O + Dehydroepiandrosterone sulfate => Sulfate + H+ + DHA  (cytosol)

4. Cholesterol-sulfate sulfohydrolase, EC 3.1.6.2
   Sulfate + Cholesterol <=> H2O + Cholesterol sulfate  (cytosol)

5. Pregnenolone-sulfate sulfohydrolase, EC 3.1.6.2
   Sulfate + Pregnenolone <=> H2O + Pregnenolone sulfate  (cytosol)

6. Corticosterone:NADP+ 11-oxidoreductase, EC 1.1.1.146
   NADP + Corticosterone <=> NADPH + H+ + 11-Dehydrocorticosterone  (cytosol)

7. Estrone 3-sulfate sulfohydrolase, EC 3.1.6.1
   H2O + Estrone 3-sulfate => Sulfate + H+ + Estrone  (cytosol)

8. Estradiol-17beta:NAD+ 17-oxidoreductase, EC 1.1.1.51, 1.1.1.62
   NADH + H+ + Estrone => NAD + Estradiol  (cytosol)

9. Estradiol-17beta:NADP+ 17-oxidoreductase, EC 1.1.1.51, 1.1.1.62
   NADPH + H+ + Estrone => NADP + Estradiol  (cytosol)

10. Cortolone:NAD+ oxidoreductase, EC 1.1.1.53
   NADH + H+ + Urocortisone => NAD + Cortolone  (cytosol)

11. Cortol:NAD+ oxidoreductase, EC 1.1.1.53
   NADH + H+ + Urocortisol => NAD + Cortol  (cytosol)

12. Tetrahydrocorticosterone:NADP+ 11-oxidoreductase, EC 1.1.1.146
   NADP + Tetrahydrocorticosterone <=> NADPH + H+ + 5beta-Pregnane-3alpha,21-diol-11,20-dione  (cytosol)

13. 3alpha,20alpha,21-Trihydroxy-5beta-pregnane-11-one:NAD+, EC 1.1.1.53
   NADH + H+ + 5beta-Pregnane-3alpha,21-diol-11,20-dione => NAD + 3alpha,20alpha,21-Trihydroxy-5beta-pregnane-11-one  (cytosol)

14. Pregnanediol:NAD+ oxidoreductase, EC 1.1.1.53
   NADH + H+ + 3alpha-Hydroxy-5beta-pregnane-20-one => NAD + Diol  (cytosol)

15. Estriol:NAD+ 17-oxidoreductase, EC 1.1.1.62
   NADH + H+ + 16alpha-Hydroxyestrone => NAD + Estriol  (cytosol)

16. Estriol:NADP+ 17-oxidoreductase, EC 1.1.1.62
   NADP + Estriol <=> NADPH + H+ + 16alpha-Hydroxyestrone  (cytosol)

17. 11beta-Hydroxyandrost-4-ene-3,17-dione:NADP+ 11-oxidoreductase, EC 1.1.1.146
   NADP + 4-Androsten-11beta-ol-3,17-dione <=> NADPH + H+ + Adrenosterone  (cytosol)

18. 11beta,17beta-dihydroxy-4-androsten-3-one:NAD+ 17-oxidoreductase, EC 1.1.1.62
   NADH + H+ + 4-Androsten-11beta-ol-3,17-dione => NAD + 11beta-Hydroxytestosterone  (cytosol)

19. 11beta,17beta-dihydroxy-4-androsten-3-one:NADP+ 17-oxidoreductase, EC 1.1.1.62
   NADP + 11beta-Hydroxytestosterone <=> NADPH + H+ + 4-Androsten-11beta-ol-3,17-dione  (cytosol)